Pathway: Metabolic pathways - Fretibacter rubidus (part 3 of 4)
KEGG pathway frb01100
Organism: Fretibacter rubidus (Prokaryotes > Bacteria > Alphaproteobacteria > Fretibacter)
Projected from a reference pathway through KEGG orthologs, so not all of it need apply to this organism.
Only part of this genome's gene assignments is listed here.

Thiamine biosynthesis, archaea, AIR (+ NAD+) => TMP/TPP (module M00896, partly present):
Step 4: 4-Amino-2-methyl-5-(phosphooxymethyl)pyrimidine <=> 4-Amino-5-hydroxymethyl-2-methylpyrimidine diphosphate. ATP + 4-Amino-2-methyl-5-(phosphooxymethyl)pyrimidine <=> ADP + 4-Amino-5-hydroxymethyl-2-methylpyrimidine diphosphate (R04509, EC 2.7.4.7). Catalysed by hydroxymethylpyrimidine/phosphomethylpyrimidine kinase: thiD (AB6B37_10090).
Step 5: 4-Amino-5-hydroxymethyl-2-methylpyrimidine diphosphate + 2-(2-Carboxy-4-methylthiazol-5-yl)ethyl phosphate <=> Thiamin monophosphate. Reaction R10712.
Step 6: Thiamin monophosphate <=> Thiamin diphosphate. ATP + Thiamin monophosphate <=> ADP + Thiamin diphosphate (R00617, EC 2.7.4.16). Catalysed by thiamine-monophosphate kinase: thiL (AB6B37_04060).

Serine biosynthesis, glycerate-3P => serine (module M00020, partly present):
Step 1: 3-Phospho-D-glycerate <=> 3-Phosphonooxypyruvate. 3-Phospho-D-glycerate + NAD+ <=> 3-Phosphonooxypyruvate + NADH + H+ (R01513, EC 1.1.1.95). Catalysed by D-3-phosphoglycerate dehydrogenase / 2-oxoglutarate reductase: serA (AB6B37_10050).
Step 2: 3-Phosphonooxypyruvate <=> O-Phospho-L-serine. Reaction R04173.
Step 3: O-Phospho-L-serine <=> L-Serine. O-Phospho-L-serine + H2O <=> L-Serine + Orthophosphate (R00582, EC 3.1.3.3). Catalysed by phosphoserine phosphatase: serB (AB6B37_07870).

C10-C20 isoprenoid biosynthesis, bacteria (module M00364, partly present):
Step 1: Dimethylallyl diphosphate + Isopentenyl diphosphate <=> Geranyl diphosphate. Dimethylallyl diphosphate + Isopentenyl diphosphate <=> Diphosphate + Geranyl diphosphate (R01658, EC 2.5.1.1). Catalysed by farnesyl diphosphate synthase: AB6B37_04970.
Step 2: Geranyl diphosphate + Isopentenyl diphosphate <=> trans,trans-Farnesyl diphosphate. Geranyl diphosphate + Isopentenyl diphosphate <=> Diphosphate + trans,trans-Farnesyl diphosphate (R02003, EC 2.5.1.10). Catalysed by farnesyl diphosphate synthase: AB6B37_04970.
Step 3: trans,trans-Farnesyl diphosphate + Isopentenyl diphosphate <=> Geranylgeranyl diphosphate. Reaction R02061.

Methionine degradation (module M00035, partly present):
Step 1: L-Methionine <=> S-Adenosyl-L-methionine. Orthophosphate + Diphosphate + S-Adenosyl-L-methionine <=> ATP + L-Methionine + H2O (R00177, EC 2.5.1.6). Catalysed by S-adenosylmethionine synthetase: metK (AB6B37_01715).
Step 2: S-Adenosyl-L-methionine <=> S-Adenosyl-L-homocysteine. Reaction R04858.
Step 3: S-Adenosyl-L-homocysteine <=> L-Homocysteine. S-Adenosyl-L-homocysteine + H2O <=> Adenosine + L-Homocysteine (R00192, EC 3.13.2.1). Catalysed by adenosylhomocysteinase: ahcY (AB6B37_01710).
Step 4: L-Serine + L-Homocysteine <=> L-Cystathionine. Reaction R01290.

Guanine ribonucleotide degradation, GMP => Urate (module M00959, partly present):
Step 1: GMP <=> Guanosine. GMP + H2O <=> Guanosine + Orthophosphate (R01227, EC 3.1.3.5). Catalysed by 5'/3'-nucleotidase: surE.
Step 2: Guanosine <=> Guanine. Guanosine + Orthophosphate <=> Guanine + alpha-D-Ribose 1-phosphate (R02147, EC 2.4.2.1). Catalysed by purine-nucleoside/S-methyl-5'-thioadenosine phosphorylase / adenosine deaminase: pgeF.
Step 3: Guanine <=> Xanthine. Reaction R01676.
Step 4: Xanthine <=> Urate. Reaction R02103 or R02107.

Further reactions:
Acetyl-CoA <=> Malonyl-CoA. ATP + Acetyl-CoA + HCO3- <=> ADP + Orthophosphate + Malonyl-CoA (R00742, EC 6.4.1.2). Catalysed by acetyl-CoA carboxylase, biotin carboxylase subunit: accC (AB6B37_07705); acetyl-CoA carboxylase carboxyl transferase subunit beta: accD (AB6B37_12635); acetyl-CoA carboxylase biotin carboxyl carrier protein: accB (AB6B37_07700).
3-Hydroxypropionyl-CoA <=> Propenoyl-CoA. 3-Hydroxypropionyl-CoA <=> Propenoyl-CoA + H2O (R03045, EC 4.2.1.17). Catalysed by enoyl-CoA hydratase: AB6B37_15880; 3-hydroxyacyl-CoA dehydrogenase / enoyl-CoA hydratase / 3-hydroxybutyryl-CoA epimerase: AB6B37_14525.
Malonyl-CoA + Acyl-carrier protein <=> Malonyl-[acyl-carrier protein]. Malonyl-CoA + Acyl-carrier protein <=> CoA + Malonyl-[acyl-carrier protein] (R01626, EC 2.3.1.39). Catalysed by [acyl-carrier-protein] S-malonyltransferase: fabD (AB6B37_05320).
4-Hydroxy-2-oxopentanoate <=> Pyruvate + Acetaldehyde. Acetaldehyde + Pyruvate <=> 4-Hydroxy-2-oxopentanoate (R00750, EC 4.1.3.39). Catalysed by 4-hydroxy 2-oxovalerate aldolase: dmpG (AB6B37_08175).
3-Oxo-OPC8-CoA <=> OPC6-CoA. OPC6-CoA + Acetyl-CoA <=> CoA + 3-Oxo-OPC8-CoA (R07891, EC 2.3.1.16). Catalysed by acetyl-CoA acyltransferase: AB6B37_08130.
3-Oxo-OPC6-CoA <=> OPC4-CoA. OPC4-CoA + Acetyl-CoA <=> CoA + 3-Oxo-OPC6-CoA (R07895, EC 2.3.1.16). Catalysed by acetyl-CoA acyltransferase: AB6B37_08130.
3-Oxo-OPC4-CoA <=> (+)-7-Isojasmonic acid CoA. (+)-7-Isojasmonic acid CoA + Acetyl-CoA <=> CoA + 3-Oxo-OPC4-CoA (R07899, EC 2.3.1.16). Catalysed by acetyl-CoA acyltransferase: AB6B37_08130.
(2S)-Ethylmalonyl-CoA <=> (2R)-Ethylmalonyl-CoA (R09979, EC 5.1.99.1). Catalysed by methylmalonyl-CoA/ethylmalonyl-CoA epimerase: mce.
2-Oxoglutarate <=> L-Glutamate. L-Glutamate + NADP+ + H2O <=> 2-Oxoglutarate + Ammonia + NADPH + H+ (R00248, EC 1.4.1.13, 1.4.1.4). Catalysed by glutamate dehydrogenase (NADP+): gdhA (AB6B37_05830), gdhA (AB6B37_08495); glutamate synthase (NADPH) large chain: gltB (AB6B37_01140).
7,8-Dihydroneopterin <=> 6-(Hydroxymethyl)-7,8-dihydropterin. 7,8-Dihydroneopterin <=> Glycolaldehyde + 6-(Hydroxymethyl)-7,8-dihydropterin (R03504, EC 4.1.2.25). Catalysed by 7,8-dihydroneopterin aldolase/epimerase/oxygenase: folB (AB6B37_02640).
6-(Hydroxymethyl)-7,8-dihydropterin <=> 6-Hydroxymethyl-7,8-dihydropterin diphosphate. ATP + 6-(Hydroxymethyl)-7,8-dihydropterin <=> AMP + 6-Hydroxymethyl-7,8-dihydropterin diphosphate (R03503, EC 2.7.6.3). Catalysed by 2-amino-4-hydroxy-6-hydroxymethyldihydropteridine diphosphokinase: folK (AB6B37_06150).
6-(Hydroxymethyl)-7,8-dihydropterin <=> Dihydropteroate. 6-(Hydroxymethyl)-7,8-dihydropterin + 4-Aminobenzoate <=> Dihydropteroate + H2O (R03066, EC 2.5.1.15). Catalysed by dihydropteroate synthase: folP (AB6B37_10095).
6-Hydroxymethyl-7,8-dihydropterin diphosphate <=> Dihydropteroate. 6-Hydroxymethyl-7,8-dihydropterin diphosphate + 4-Aminobenzoate <=> Diphosphate + Dihydropteroate (R03067, EC 2.5.1.15). Catalysed by dihydropteroate synthase: folP.
5'-Methylthioadenosine <=> S-Methyl-5-thio-D-ribose 1-phosphate. 5'-Methylthioadenosine + Orthophosphate <=> Adenine + S-Methyl-5-thio-D-ribose 1-phosphate (R01402, EC 2.4.2.28). Catalysed by purine-nucleoside/S-methyl-5'-thioadenosine phosphorylase / adenosine deaminase: pgeF.
5-Oxopentanoate <=> Glutarate. 5-Oxopentanoate + NAD+ + H2O <=> Glutarate + NADH + H+ (R02401, EC 1.2.1.20). Catalysed by succinate-semialdehyde dehydrogenase / glutarate-semialdehyde dehydrogenase: AB6B37_06930.
Hydrogenobyrinate a,c diamide <=> Cob(II)yrinate a,c diamide. Hydrogenobyrinate a,c diamide + Cobalt ion + ATP + H2O <=> Cob(II)yrinate a,c diamide + Orthophosphate + ADP + H+ (R05227, EC 6.6.1.2). Catalysed by cobaltochelatase CobS: cobS (AB6B37_13910); cobaltochelatase CobT: cobT (AB6B37_13915).
Malonyl-[acp] methyl ester <=> 3-Ketoglutaryl-[acp] methyl ester. Malonyl-[acp] methyl ester + Malonyl-[acyl-carrier protein] <=> 3-Ketoglutaryl-[acp] methyl ester + CO2 + Acyl-carrier protein (R10115, EC 2.3.1.179, 2.3.1.41). Catalysed by 3-oxoacyl-[acyl-carrier-protein] synthase I: fabB; 3-oxoacyl-[acyl-carrier-protein] synthase II: fabF.
3-Hydroxyglutaryl-[acp] methyl ester <=> Enoylglutaryl-[acp] methyl ester. 3-Hydroxyglutaryl-[acp] methyl ester <=> Enoylglutaryl-[acp] methyl ester + H2O (R10117, EC 4.2.1.59). Catalysed by 3-hydroxyacyl-[acyl-carrier-protein] dehydratase: fabZ.
Glutaryl-[acp] methyl ester <=> 3-Ketopimeloyl-[acp] methyl ester. Glutaryl-[acp] methyl ester + Malonyl-[acyl-carrier protein] <=> 3-Ketopimeloyl-[acp] methyl ester + CO2 + Acyl-carrier protein (R10119, EC 2.3.1.179, 2.3.1.41). Catalysed by 3-oxoacyl-[acyl-carrier-protein] synthase I: fabB; 3-oxoacyl-[acyl-carrier-protein] synthase II: fabF.
3-Hydroxypimeloyl-[acp] methyl ester <=> Enoylpimeloyl-[acp] methyl ester. 3-Hydroxypimeloyl-[acp] methyl ester <=> Enoylpimeloyl-[acp] methyl ester + H2O (R10121, EC 4.2.1.59). Catalysed by 3-hydroxyacyl-[acyl-carrier-protein] dehydratase: fabZ.
GTP <=> 2,5-Diamino-6-(5-phospho-D-ribosylamino)pyrimidin-4(3H)-one. GTP + 4 H2O <=> Formate + 2,5-Diamino-6-(5-phospho-D-ribosylamino)pyrimidin-4(3H)-one + 2 Orthophosphate (R00425, EC 3.5.4.25). Catalysed by 3,4-dihydroxy 2-butanone 4-phosphate synthase / GTP cyclohydrolase II: ribB (AB6B37_04045).
D-Ribulose 5-phosphate <=> L-3,4-Dihydroxybutan-2-one 4-phosphate. D-Ribulose 5-phosphate <=> L-3,4-Dihydroxybutan-2-one 4-phosphate + Formate (R07281, EC 4.1.99.12). Catalysed by 3,4-dihydroxy 2-butanone 4-phosphate synthase / GTP cyclohydrolase II: ribB.
Demethylmenaquinol <=> Menaquinol. Demethylmenaquinol + S-Adenosyl-L-methionine <=> Menaquinol + S-Adenosyl-L-homocysteine (R09736, EC 2.1.1.163). Catalysed by demethylmenaquinone methyltransferase / 2-methoxy-6-polyprenyl-1,4-benzoquinol methylase: ubiE (AB6B37_15860).
4-Hydroxybenzoate + all-trans-Polyprenyl diphosphate <=> 4-Hydroxy-3-polyprenylbenzoate. all-trans-Polyprenyl diphosphate + 4-Hydroxybenzoate <=> 4-Hydroxy-3-polyprenylbenzoate + Diphosphate (R05000, EC 2.5.1.39). Catalysed by 4-hydroxybenzoate polyprenyltransferase: ubiA (AB6B37_11825).
2-Polyprenyl-6-hydroxyphenol <=> 2-Polyprenyl-6-methoxyphenol. 2-Polyprenyl-6-hydroxyphenol + S-Adenosyl-L-methionine <=> 2-Polyprenyl-6-methoxyphenol + S-Adenosyl-L-homocysteine (R08769, EC 2.1.1.222). Catalysed by 2-polyprenyl-6-hydroxyphenyl methylase / 3-demethylubiquinone-9 3-methyltransferase: ubiG (AB6B37_12965).
2-Methoxy-6-all-trans-polyprenyl-1,4-benzoquinol <=> 5-Methoxy-2-methyl-3-(all-trans-polyprenyl)benzene-1,4-diol. S-Adenosyl-L-methionine + 2-Methoxy-6-all-trans-polyprenyl-1,4-benzoquinol <=> S-Adenosyl-L-homocysteine + 5-Methoxy-2-methyl-3-(all-trans-polyprenyl)benzene-1,4-diol (R09737, EC 2.1.1.201). Catalysed by demethylmenaquinone methyltransferase / 2-methoxy-6-polyprenyl-1,4-benzoquinol methylase: ubiE.
3-Demethylubiquinol <=> Ubiquinol. S-Adenosyl-L-methionine + 3-Demethylubiquinol <=> S-Adenosyl-L-homocysteine + Ubiquinol (R12657, EC 2.1.1.64). Catalysed by 2-polyprenyl-6-hydroxyphenyl methylase / 3-demethylubiquinone-9 3-methyltransferase: ubiG.
D-Xylulose <=> D-Xylulose 5-phosphate. ATP + D-Xylulose <=> ADP + D-Xylulose 5-phosphate (R01639, EC 2.7.1.17). Catalysed by xylulokinase: xylB (AB6B37_11440).
Dimethylbenzimidazole <=> N1-(5-Phospho-alpha-D-ribosyl)-5,6-dimethylbenzimidazole. Nicotinate D-ribonucleotide + Dimethylbenzimidazole <=> Nicotinate + N1-(5-Phospho-alpha-D-ribosyl)-5,6-dimethylbenzimidazole + H+ (R04148, EC 2.4.2.21). Catalysed by nicotinate-nucleotide--dimethylbenzimidazole phosphoribosyltransferase: AB6B37_07670.
5-Carboxy-2-pentenoyl-CoA <=> (3S)-3-Hydroxyadipyl-CoA. 5-Carboxy-2-pentenoyl-CoA + H2O <=> (3S)-3-Hydroxyadipyl-CoA (R06942, EC 4.2.1.17). Catalysed by enoyl-CoA hydratase: AB6B37_15880; 3-hydroxyacyl-CoA dehydrogenase / enoyl-CoA hydratase / 3-hydroxybutyryl-CoA epimerase: AB6B37_14525.
(3S)-3-Hydroxyadipyl-CoA <=> 3-Oxoadipyl-CoA. (3S)-3-Hydroxyadipyl-CoA + NAD+ <=> 3-Oxoadipyl-CoA + NADH + H+ (R06941, EC 1.1.1.35). Catalysed by 3-hydroxyacyl-CoA dehydrogenase / enoyl-CoA hydratase / 3-hydroxybutyryl-CoA epimerase: AB6B37_14525.
3-Oxoadipyl-CoA <=> Succinyl-CoA. Succinyl-CoA + Acetyl-CoA <=> CoA + 3-Oxoadipyl-CoA (R00829, EC 2.3.1.16). Catalysed by acetyl-CoA acyltransferase: AB6B37_08130.
Coproporphyrin III <=> Fe-coproporphyrin III. Fe-coproporphyrin III + 2 H+ <=> Coproporphyrin III + Fe2+ (R11329, EC 4.99.1.9). Catalysed by protoporphyrin/coproporphyrin ferrochelatase: hemH.
L-Tryptophan <=> L-Formylkynurenine. L-Tryptophan + Oxygen <=> L-Formylkynurenine (R00678, EC 1.13.11.11). Catalysed by tryptophan 2,3-dioxygenase: kynA (AB6B37_12960).
Quinolinate <=> Nicotinate D-ribonucleotide. Nicotinate D-ribonucleotide + Diphosphate + CO2 <=> Quinolinate + 5-Phospho-alpha-D-ribose 1-diphosphate (R03348, EC 2.4.2.19). Catalysed by nicotinate-nucleotide pyrophosphorylase (carboxylating): nadC (AB6B37_00780).
(Z)-But-2-ene-1,2,3-tricarboxylate <=> (2S,3R)-3-Hydroxybutane-1,2,3-tricarboxylate. (2S,3R)-3-Hydroxybutane-1,2,3-tricarboxylate <=> (Z)-But-2-ene-1,2,3-tricarboxylate + H2O (R04425, EC 4.2.1.99). Catalysed by aconitate hydratase A / 2-methylisocitrate dehydratase: acnA.
4-Methyl-2-oxopentanoate + Thiamin diphosphate <=> 3-Methyl-1-hydroxybutyl-ThPP + CO2 (R07601, EC 1.2.4.4). Catalysed by 2-oxoisovalerate dehydrogenase E1 component: AB6B37_05055.
3-Methyl-1-hydroxybutyl-ThPP + Enzyme N6-(lipoyl)lysine <=> [Dihydrolipoyllysine-residue (2-methylpropanoyl)transferase] S-(3-methylbutanoyl)dihydrolipoyllysine + Thiamin diphosphate (R07602, EC 1.2.4.4). Catalysed by 2-oxoisovalerate dehydrogenase E1 component: AB6B37_05055.
D-Glyceraldehyde 3-phosphate + Pyruvate <=> 1-Deoxy-D-xylulose 5-phosphate. Pyruvate + D-Glyceraldehyde 3-phosphate <=> 1-Deoxy-D-xylulose 5-phosphate + CO2 (R05636, EC 2.2.1.7). Catalysed by 1-deoxy-D-xylulose-5-phosphate synthase: dxs (AB6B37_03370).
2-C-Methyl-D-erythritol 2,4-cyclodiphosphate <=> 1-Hydroxy-2-methyl-2-butenyl 4-diphosphate. 2-C-Methyl-D-erythritol 2,4-cyclodiphosphate + 2 Reduced ferredoxin <=> 1-Hydroxy-2-methyl-2-butenyl 4-diphosphate + H2O + 2 Oxidized ferredoxin (R08689, EC 1.17.7.1). Catalysed by (E)-4-hydroxy-3-methylbut-2-enyl-diphosphate synthase: ispG (AB6B37_15260).
2-C-Methyl-D-erythritol 2,4-cyclodiphosphate <=> 1-Hydroxy-2-methyl-2-butenyl 4-diphosphate. 1-Hydroxy-2-methyl-2-butenyl 4-diphosphate + H2O + Oxidized flavodoxin <=> 2-C-Methyl-D-erythritol 2,4-cyclodiphosphate + Reduced flavodoxin (R10859, EC 1.17.7.3). Catalysed by (E)-4-hydroxy-3-methylbut-2-enyl-diphosphate synthase: ispG.
1-Hydroxy-2-methyl-2-butenyl 4-diphosphate <=> Isopentenyl diphosphate. 1-Hydroxy-2-methyl-2-butenyl 4-diphosphate + 2 Reduced ferredoxin + 2 H+ <=> Isopentenyl diphosphate + 2 Oxidized ferredoxin + H2O (R05884, EC 1.17.7.4). Catalysed by 4-hydroxy-3-methylbut-2-en-1-yl diphosphate reductase: ispH (AB6B37_04430).
Oxaloacetate <=> L-Aspartate. L-Aspartate + 2-Oxoglutarate <=> Oxaloacetate + L-Glutamate (R00355, EC 2.6.1.1). Catalysed by aspartate aminotransferase: AB6B37_13425.
Glycine <=> 5-Aminolevulinate. Succinyl-CoA + Glycine <=> 5-Aminolevulinate + CoA + CO2 (R00830, EC 2.3.1.37). Catalysed by 5-aminolevulinate synthase: hemA (AB6B37_06235), hemA (AB6B37_10285).
N-Acetyl-L-glutamate 5-phosphate <=> N-Acetyl-L-glutamate 5-semialdehyde. N-Acetyl-L-glutamate 5-semialdehyde + Orthophosphate + NADP+ <=> N-Acetyl-L-glutamate 5-phosphate + NADPH + H+ (R03443, EC 1.2.1.38). Catalysed by N-acetyl-gamma-glutamyl-phosphate reductase: argC (AB6B37_04650).
Indoleglycerol phosphate <=> Indole. Indoleglycerol phosphate <=> Indole + D-Glyceraldehyde 3-phosphate (R02340, EC 4.2.1.20). Catalysed by tryptophan synthase alpha chain: trpA.
Pantetheine 4'-phosphate <=> Dephospho-CoA. ATP + Pantetheine 4'-phosphate <=> Diphosphate + Dephospho-CoA (R03035, EC 2.7.7.3). Catalysed by pantetheine-phosphate adenylyltransferase: coaD (AB6B37_09210).
Acetate <=> Acetyl-CoA. ATP + Acetate + CoA <=> AMP + Diphosphate + Acetyl-CoA (R00235, EC 6.2.1.1). Catalysed by acetyl-CoA synthetase: acs (AB6B37_11125).
D-Glucose 1-phosphate <=> UDP-glucose. UTP + D-Glucose 1-phosphate <=> Diphosphate + UDP-glucose (R00289, EC 2.7.7.9). Catalysed by UTP--glucose-1-phosphate uridylyltransferase: galU (AB6B37_01790).
5,10-Methylenetetrahydrofolate <=> 5-Methyltetrahydrofolate. 5-Methyltetrahydrofolate + NAD+ <=> 5,10-Methylenetetrahydrofolate + NADH + H+ (R07168, EC 1.5.1.54). Catalysed by methylenetetrahydrofolate reductase (NADH): metF (AB6B37_09505).
O-Phospho-4-hydroxy-L-threonine <=> 2-Amino-3-oxo-4-phosphonooxybutyrate. O-Phospho-4-hydroxy-L-threonine + NAD+ <=> 2-Amino-3-oxo-4-phosphonooxybutyrate + NADH + H+ (R05681, EC 1.1.1.262). Catalysed by 4-hydroxythreonine-4-phosphate dehydrogenase: pdxA (AB6B37_05360).
2-Amino-3-oxo-4-phosphonooxybutyrate <=> 3-Amino-2-oxopropyl phosphate. 2-Amino-3-oxo-4-phosphonooxybutyrate <=> 3-Amino-2-oxopropyl phosphate + CO2 (R07406, EC 1.1.1.262). Catalysed by 4-hydroxythreonine-4-phosphate dehydrogenase: pdxA.
Pyridoxine phosphate <=> Pyridoxal phosphate. Pyridoxine phosphate + Oxygen <=> Hydrogen peroxide + Pyridoxal phosphate (R00278, EC 1.4.3.5). Catalysed by pyridoxamine 5'-phosphate oxidase: pdxH (AB6B37_03430).
Carbamoyl phosphate <=> N-Carbamoyl-L-aspartate. Carbamoyl phosphate + L-Aspartate <=> Orthophosphate + N-Carbamoyl-L-aspartate (R01397, EC 2.1.3.2). Catalysed by aspartate carbamoyltransferase catalytic subunit: AB6B37_11725.
N-Carbamoyl-L-aspartate <=> (S)-Dihydroorotate. (S)-Dihydroorotate + H2O <=> N-Carbamoyl-L-aspartate (R01993, EC 3.5.2.3). Catalysed by dihydroorotase: pyrC (AB6B37_00835), pyrC (AB6B37_11730).
Orotate + 5-Phospho-alpha-D-ribose 1-diphosphate <=> Orotidine 5'-phosphate. Orotidine 5'-phosphate + Diphosphate <=> Orotate + 5-Phospho-alpha-D-ribose 1-diphosphate (R01870, EC 2.4.2.10). Catalysed by orotate phosphoribosyltransferase: pyrE (AB6B37_07545).
Orotidine 5'-phosphate <=> UMP. Orotidine 5'-phosphate <=> UMP + CO2 (R00965, EC 4.1.1.23). Catalysed by orotidine-5'-phosphate decarboxylase: pyrF (AB6B37_12450).
(S)-Malate <=> Glyoxylate. (S)-Malate + CoA <=> Acetyl-CoA + H2O + Glyoxylate (R00472, EC 2.3.3.9). Catalysed by malate synthase: aceB (AB6B37_06590).
L-Serine <=> O-Acetyl-L-serine. L-Serine + Acetyl-CoA <=> O-Acetyl-L-serine + CoA (R00586, EC 2.3.1.30). Catalysed by serine O-acetyltransferase: cysE (AB6B37_05000).
(2R)-3-Sulfolactate <=> 3-Sulfopyruvate. (2R)-3-Sulfolactate + NAD+ <=> 3-Sulfopyruvate + NADH + H+ (R07136, EC 1.1.1.37). Catalysed by malate dehydrogenase: mdh.
D-Glucuronate <=> D-Fructuronate (R01482, EC 5.3.1.12). Catalysed by glucuronate isomerase: uxaC (AB6B37_15610).
D-Mannonate <=> 2-Dehydro-3-deoxy-D-gluconate. D-Mannonate <=> 2-Dehydro-3-deoxy-D-gluconate + H2O (R05606, EC 4.2.1.8). Catalysed by mannonate dehydratase: manD (AB6B37_15040), manD (AB6B37_15620).
L-Tyrosine <=> 3-(4-Hydroxyphenyl)pyruvate. L-Tyrosine + 2-Oxoglutarate <=> 3-(4-Hydroxyphenyl)pyruvate + L-Glutamate (R00734, EC 2.6.1.1, 2.6.1.9). Catalysed by aspartate aminotransferase: AB6B37_13425; histidinol-phosphate aminotransferase: hisC.
Homogentisate <=> 4-Maleylacetoacetate. Homogentisate + Oxygen <=> 4-Maleylacetoacetate (R02519, EC 1.13.11.5). Catalysed by homogentisate 1,2-dioxygenase: hmgA (AB6B37_11340).
4-Maleylacetoacetate <=> 4-Fumarylacetoacetate (R03181, EC 5.2.1.2). Catalysed by maleylacetoacetate isomerase: maiA (AB6B37_11330).
Iminoaspartate <=> Quinolinate. Quinolinate + 2 H2O + Orthophosphate <=> Iminoaspartate + Glycerone phosphate (R04292, EC 2.5.1.72). Catalysed by quinolinate synthase: nadA (AB6B37_00800).
O-Phospho-L-homoserine <=> L-Threonine. O-Phospho-L-homoserine + H2O <=> L-Threonine + Orthophosphate (R01466, EC 4.2.3.1). Catalysed by threonine synthase: thrC (AB6B37_09370).
Dephospho-CoA <=> CoA. ATP + Dephospho-CoA <=> ADP + CoA (R00130, EC 2.7.1.24). Catalysed by dephospho-CoA kinase: coaE (AB6B37_14585).
D-Galacturonate <=> D-Tagaturonate (R01983, EC 5.3.1.12). Catalysed by glucuronate isomerase: uxaC.
N2-Succinyl-L-arginine <=> N2-Succinyl-L-ornithine. N2-Succinyl-L-arginine + 2 H2O <=> N2-Succinyl-L-ornithine + CO2 + 2 Ammonia (R04189, EC 3.5.3.23). Catalysed by succinylarginine dihydrolase: AB6B37_01625.
N-Succinyl-L-glutamate 5-semialdehyde <=> N-Succinyl-L-glutamate. N-Succinyl-L-glutamate 5-semialdehyde + NAD+ + H2O <=> N-Succinyl-L-glutamate + NADH + H+ (R05049, EC 1.2.1.71). Catalysed by succinylglutamic semialdehyde dehydrogenase: astD (AB6B37_01620).
GTP <=> (8S)-3',8-Cyclo-7,8-dihydroguanosine 5'-triphosphate. GTP + S-Adenosyl-L-methionine + Reduced acceptor <=> (8S)-3',8-Cyclo-7,8-dihydroguanosine 5'-triphosphate + 5'-Deoxyadenosine + L-Methionine + Acceptor (R09394, EC 4.1.99.22). Catalysed by GTP 3',8-cyclase: moaA (AB6B37_05245).
(8S)-3',8-Cyclo-7,8-dihydroguanosine 5'-triphosphate <=> Precursor Z. (8S)-3',8-Cyclo-7,8-dihydroguanosine 5'-triphosphate + H2O <=> Precursor Z + Diphosphate (R11372, EC 4.6.1.17). Catalysed by cyclic pyranopterin monophosphate synthase: moaC (AB6B37_10865).
Molybdopterin <=> Adenylated molybdopterin. ATP + Molybdopterin <=> Diphosphate + Adenylated molybdopterin (R09726, EC 2.7.7.75). Catalysed by molybdopterin adenylyltransferase: moaB (AB6B37_10860).
GDP-mannose <=> GDP-4-dehydro-6-deoxy-D-mannose. GDP-mannose <=> GDP-4-dehydro-6-deoxy-D-mannose + H2O (R00888, EC 4.2.1.47). Catalysed by GDPmannose 4,6-dehydratase: gmd (AB6B37_14215).
D-Arabinose 5-phosphate <=> 3-Deoxy-D-manno-octulosonate 8-phosphate. 3-Deoxy-D-manno-octulosonate 8-phosphate + Orthophosphate <=> Phosphoenolpyruvate + D-Arabinose 5-phosphate + H2O (R03254, EC 2.5.1.55). Catalysed by 2-dehydro-3-deoxyphosphooctonate aldolase (KDO 8-P synthase): kdsA (AB6B37_04745).
(R)-2-Methylmalate <=> 2-Methylmaleate. (R)-2-Methylmalate <=> 2-Methylmaleate + H2O (R03896, EC 4.2.1.35). Catalysed by 3-isopropylmalate/(R)-2-methylmalate dehydratase small subunit: leuD.
2-Methylmaleate <=> D-erythro-3-Methylmalate. 2-Methylmaleate + H2O <=> D-erythro-3-Methylmalate (R03898, EC 4.2.1.35). Catalysed by 3-isopropylmalate/(R)-2-methylmalate dehydratase small subunit: leuD.
D-erythro-3-Methylmalate <=> 2-Oxobutanoate. 2-Oxobutanoate + CO2 + NADH + H+ <=> D-erythro-3-Methylmalate + NAD+ (R00994, EC 1.1.1.85). Catalysed by 3-isopropylmalate dehydrogenase: leuB.
alpha-D-Galactose <=> alpha-D-Galactose 1-phosphate. ATP + alpha-D-Galactose <=> ADP + alpha-D-Galactose 1-phosphate (R01092, EC 2.7.1.6). Catalysed by galactokinase: galK (AB6B37_02275), galK (AB6B37_08640).
(S)-1-Pyrroline-5-carboxylate <=> L-Proline. L-Proline + NAD+ <=> (S)-1-Pyrroline-5-carboxylate + NADH + H+ (R01248, EC 1.5.1.2). Catalysed by pyrroline-5-carboxylate reductase: proC.
4-Amino-5-hydroxymethyl-2-methylpyrimidine <=> 4-Amino-2-methyl-5-(phosphooxymethyl)pyrimidine. ATP + 4-Amino-5-hydroxymethyl-2-methylpyrimidine <=> ADP + 4-Amino-2-methyl-5-(phosphooxymethyl)pyrimidine (R03471, EC 2.7.1.49). Catalysed by hydroxymethylpyrimidine/phosphomethylpyrimidine kinase: thiD.
delta-Carotene <=> alpha-Carotene (R06962, EC 5.5.1.19). Catalysed by lycopene beta-cyclase: crtY.
Phenylpyruvate <=> L-Phenylalanine. L-Phenylalanine + 2-Oxoglutarate <=> Phenylpyruvate + L-Glutamate (R00694, EC 2.6.1.1, 2.6.1.9). Catalysed by aspartate aminotransferase: AB6B37_13425; histidinol-phosphate aminotransferase: hisC.
Succinate semialdehyde <=> Succinate. Succinate semialdehyde + NAD+ + H2O <=> Succinate + NADH + H+ (R00713, EC 1.2.1.16). Catalysed by succinate-semialdehyde dehydrogenase / glutarate-semialdehyde dehydrogenase: AB6B37_06930.
Succinate semialdehyde <=> Succinate. Succinate semialdehyde + NADP+ + H2O <=> Succinate + NADPH + H+ (R00714, EC 1.2.1.16, 1.2.1.79). Catalysed by succinate-semialdehyde dehydrogenase / glutarate-semialdehyde dehydrogenase: AB6B37_06930.
UDP-D-xylose <=> UDP-L-arabinose. UDP-L-arabinose <=> UDP-D-xylose (R01473, EC 5.1.3.5). Catalysed by UDP-arabinose 4-epimerase: galE (AB6B37_02270), galE (AB6B37_08645).
gamma-L-Glutamyl-L-cysteine <=> Glutathione. ATP + gamma-L-Glutamyl-L-cysteine + Glycine <=> ADP + Orthophosphate + Glutathione (R00497, EC 6.3.2.3). Catalysed by glutathione synthase: gshB (AB6B37_15365).
Hexadecanoic acid <=> Palmitoyl-CoA. ATP + Hexadecanoic acid + CoA <=> AMP + Palmitoyl-CoA + Diphosphate (R01280, EC 6.2.1.3). Catalysed by long-chain-fatty-acid---CoA ligase: AB6B37_11325.
Ubiquinone + NADH + H+ => Ubiquinol + NAD+. Ubiquinone + NADH + H+ + 4 H+ <=> Ubiquinol + NAD+ + 4 H+ (R11945, EC 7.1.1.2). Catalysed by NADH-quinone oxidoreductase subunit A: ndhC (AB6B37_05850); NADH-quinone oxidoreductase subunit E: nuoE (AB6B37_05880); NADH-quinone oxidoreductase subunit F: nuoF (AB6B37_05885); NADH-quinone oxidoreductase subunit G: nuoG (AB6B37_05890); NADH-quinone oxidoreductase subunit H: nuoH (AB6B37_05895); NADH-quinone oxidoreductase subunit I: nuoI (AB6B37_05900); NADH-quinone oxidoreductase subunit K: nuoK (AB6B37_05910); NADH-quinone oxidoreductase subunit L: nuoL (AB6B37_05915); NADH-quinone oxidoreductase subunit N: nuoN (AB6B37_05925).
Thiosulfate <=> Sulfate. Thiosulfate + 5 H2O + 8 Ferricytochrome c <=> 2 Sulfate + 8 Ferrocytochrome c + 10 H+ (R10151). Catalysed by L-cysteine S-thiosulfotransferase: soxA (AB6B37_10405); L-cysteine S-thiosulfotransferase: soxX (AB6B37_10390); sulfur-oxidizing protein SoxZ: soxZ (AB6B37_10400).
2-Oxoadipate <=> Glutaryl-CoA. 2-Oxoadipate + CoA + NAD+ <=> Glutaryl-CoA + CO2 + NADH + H+ (R01933, EC 1.2.1.-). Catalysed by dihydrolipoyl dehydrogenase: lpdA; 2-oxoglutarate dehydrogenase E2 component (dihydrolipoamide succinyltransferase): odhB.
Malonyl-[acyl-carrier protein] + Hexadecanoyl-[acp] <=> 3-Oxostearoyl-[acp]. Hexadecanoyl-[acp] + Malonyl-[acyl-carrier protein] <=> 3-Oxostearoyl-[acp] + Acyl-carrier protein + CO2 (R07762, EC 2.3.1.179, 2.3.1.41). Catalysed by 3-oxoacyl-[acyl-carrier-protein] synthase I: fabB; 3-oxoacyl-[acyl-carrier-protein] synthase II: fabF.
(3R)-3-Hydroxyoctadecanoyl-[acyl-carrier protein] <=> (2E)-Octadecenoyl-[acp]. (3R)-3-Hydroxyoctadecanoyl-[acyl-carrier protein] <=> (2E)-Octadecenoyl-[acp] + H2O (R07764, EC 2.3.1.-, 4.2.1.-). Catalysed by 3-hydroxyacyl-[acyl-carrier-protein] dehydratase: fabZ.
Retinol <=> Retinal. Retinol + NAD+ <=> Retinal + NADH + H+ (R02124, EC 1.1.1.1). Catalysed by S-(hydroxymethyl)glutathione dehydrogenase / alcohol dehydrogenase: AB6B37_02390, AB6B37_07280.
CoA <=> Acyl-carrier protein. CoA + Apo-[acyl-carrier protein] <=> Adenosine 3',5'-bisphosphate + Acyl-carrier protein (R01625, EC 2.7.8.7). Catalysed by holo-[acyl-carrier protein] synthase: acpS (AB6B37_07535).
Pantetheine 4'-phosphate <=> Dephospho-CoA. Dephospho-CoA + H2O <=> Pantetheine 4'-phosphate + AMP (R03036, EC 3.6.1.9). Catalysed by nucleoside triphosphate diphosphatase: mazG (AB6B37_04900).
(S)-3-Hydroxybutanoyl-CoA <=> (R)-3-Hydroxybutanoyl-CoA (R03276, EC 5.1.2.3). Catalysed by 3-hydroxyacyl-CoA dehydrogenase / enoyl-CoA hydratase / 3-hydroxybutyryl-CoA epimerase: AB6B37_14525.
Propanoyl-CoA <=> 2-Methylacetoacetyl-CoA. Propanoyl-CoA + Acetyl-CoA <=> CoA + 2-Methylacetoacetyl-CoA (R00927, EC 2.3.1.16). Catalysed by acetyl-CoA acyltransferase: AB6B37_08130.
L-Glutamate <=> L-Glutamine. L-Glutamine + H2O <=> L-Glutamate + Ammonia (R00256, EC 3.5.1.2, 6.3.5.5). Catalysed by carbamoyl-phosphate synthase large subunit: carB; carbamoyl-phosphate synthase small subunit: carA; phosphoribosylformylglycinamidine synthase subunit PurQ / glutaminase: purQ.
L-Glutamate <=> D-Glutamate (R00260, EC 5.1.1.3). Catalysed by glutamate racemase: murI (AB6B37_01035).
2-Oxoglutarate <=> L-Glutamate. 2 L-Glutamate + NADP+ <=> L-Glutamine + 2-Oxoglutarate + NADPH + H+ (R00114, EC 1.4.1.13). Catalysed by glutamate synthase (NADPH) large chain: gltB.
L-Glutamate <=> (S)-1-Pyrroline-5-carboxylate. (S)-1-Pyrroline-5-carboxylate + NAD+ + 2 H2O <=> L-Glutamate + NADH + H+ (R00707, EC 1.2.1.88). Catalysed by RHH-type transcriptional regulator, proline utilization regulon repressor / proline dehydrogenase / delta 1-pyrroline-5-carboxylate dehydrogenase: putA.
(4R)-4-Hydroxy-2-oxoglutarate <=> L-erythro-4-Hydroxyglutamate. L-erythro-4-Hydroxyglutamate + 2-Oxoglutarate <=> (4R)-4-Hydroxy-2-oxoglutarate + L-Glutamate (R05052, EC 2.6.1.1). Catalysed by aspartate aminotransferase: AB6B37_13425.
L-erythro-4-Hydroxyglutamate <=> L-1-Pyrroline-3-hydroxy-5-carboxylate. L-1-Pyrroline-3-hydroxy-5-carboxylate + NAD+ + 2 H2O <=> L-erythro-4-Hydroxyglutamate + NADH + H+ (R04444, EC 1.2.1.88). Catalysed by RHH-type transcriptional regulator, proline utilization regulon repressor / proline dehydrogenase / delta 1-pyrroline-5-carboxylate dehydrogenase: putA.
L-erythro-4-Hydroxyglutamate <=> L-1-Pyrroline-3-hydroxy-5-carboxylate. L-1-Pyrroline-3-hydroxy-5-carboxylate + NADP+ + 2 H2O <=> L-erythro-4-Hydroxyglutamate + NADPH + H+ (R04445, EC 1.2.1.88). Catalysed by RHH-type transcriptional regulator, proline utilization regulon repressor / proline dehydrogenase / delta 1-pyrroline-5-carboxylate dehydrogenase: putA.
L-erythro-4-Hydroxyglutamate <=> L-4-Hydroxyglutamate semialdehyde. L-erythro-4-Hydroxyglutamate + NADH + H+ <=> L-4-Hydroxyglutamate semialdehyde + NAD+ + H2O (R05051, EC 1.2.1.88). Catalysed by RHH-type transcriptional regulator, proline utilization regulon repressor / proline dehydrogenase / delta 1-pyrroline-5-carboxylate dehydrogenase: putA.
Glycine <=> L-2-Amino-3-oxobutanoic acid. Acetyl-CoA + Glycine <=> CoA + L-2-Amino-3-oxobutanoic acid (R00371, EC 2.3.1.29). Catalysed by glycine C-acetyltransferase: kbl (AB6B37_07735).
L-Threonine <=> L-2-Amino-3-oxobutanoic acid. L-Threonine + NAD+ <=> L-2-Amino-3-oxobutanoic acid + NADH + H+ (R01465, EC 1.1.1.103). Catalysed by threonine 3-dehydrogenase: tdh (AB6B37_07730).
Acetate <=> Acetyl adenylate. ATP + Acetate <=> Diphosphate + Acetyl adenylate (R00316, EC 6.2.1.1). Catalysed by acetyl-CoA synthetase: acs.
Acetyl adenylate <=> Acetyl-CoA. Acetyl adenylate + CoA <=> AMP + Acetyl-CoA (R00236, EC 6.2.1.1). Catalysed by acetyl-CoA synthetase: acs.
alpha-D-Ribose 1,2-cyclic phosphate 5-phosphate <=> D-Ribose 1,5-bisphosphate. alpha-D-Ribose 1,2-cyclic phosphate 5-phosphate + H2O <=> D-Ribose 1,5-bisphosphate (R10205, EC 3.1.4.55). Catalysed by phosphoribosyl 1,2-cyclic phosphate phosphodiesterase: AB6B37_07155.
Pyruvate <=> Acetyl-CoA. Pyruvate + CoA + NAD+ <=> Acetyl-CoA + CO2 + NADH + H+ (R00209, EC 1.2.1.104). Catalysed by pyruvate dehydrogenase E1 component subunit alpha: pdhA (AB6B37_04790); pyruvate dehydrogenase E1 component subunit beta: AB6B37_04805; dihydrolipoyl dehydrogenase: lpdA; pyruvate dehydrogenase E2 component (dihydrolipoyllysine-residue acetyltransferase): AB6B37_04815.
Pyruvate <=> L-Cysteine. L-Cysteine + H2O <=> Hydrogen sulfide + Pyruvate + Ammonia (R00782, EC 4.4.1.13). Catalysed by cysteine-S-conjugate beta-lyase: metC.
L-Cystine <=> Thiocysteine. L-Cystine + H2O <=> Pyruvate + Ammonia + Thiocysteine (R02408, EC 4.4.1.13). Catalysed by cysteine-S-conjugate beta-lyase: metC.
L-Cysteate <=> 3-Sulfopyruvate. L-Cysteate + 2-Oxoglutarate <=> 3-Sulfopyruvate + L-Glutamate (R02433, EC 2.6.1.1). Catalysed by aspartate aminotransferase: AB6B37_13425.
Pyruvate <=> Mercaptopyruvate. Mercaptopyruvate + Thioredoxin <=> Hydrogen sulfide + Pyruvate + Thioredoxin disulfide (R03105, EC 2.8.1.2). Catalysed by thiosulfate/3-mercaptopyruvate sulfurtransferase: AB6B37_04735.
3-Sulfinylpyruvate <=> 3-Sulfino-L-alanine. 3-Sulfino-L-alanine + 2-Oxoglutarate <=> 3-Sulfinylpyruvate + L-Glutamate (R02619, EC 2.6.1.1). Catalysed by aspartate aminotransferase: AB6B37_13425.
Mercaptopyruvate <=> L-Cysteine. L-Cysteine + 2-Oxoglutarate <=> Mercaptopyruvate + Glutamate (R00896, EC 2.6.1.1). Catalysed by aspartate aminotransferase: AB6B37_13425.
Phosphoenolpyruvate <=> Pyruvate. Nucleoside triphosphate + Pyruvate <=> NDP + Phosphoenolpyruvate (R02320, EC 2.7.1.40). Catalysed by pyruvate kinase: pyk.
2-Oxoglutarate <=> Succinyl-CoA. 2-Oxoglutarate + CoA + NAD+ <=> Succinyl-CoA + CO2 + NADH + H+ (R08549, EC 1.2.1.105). Catalysed by dihydrolipoyl dehydrogenase: lpdA; 2-oxoglutarate dehydrogenase E2 component (dihydrolipoamide succinyltransferase): odhB.
D-Glutamate <=> D-Glutamine. D-Glutamine + H2O <=> D-Glutamate + Ammonia (R01579, EC 3.5.1.2). Catalysed by phosphoribosylformylglycinamidine synthase subunit PurQ / glutaminase: purQ.
